AGORA2 Enterococcus faecalis ERV103: CoA synthesis
Organism: Enterococcus faecalis ERV103
12 reactions and 15 genes.

1. acyl-carrier protein synthase, EC 2.7.8.7
   apoprotein + CoA -> acyl carrier protein + H+ + adenosine 3,5-bismonophosphate(4-)  (cytosol)
   Genes: HMPREF1328_RS05560 or (HMPREF1328_RS18405 or WP_002383423.1)
   MetaNetX MNXR81542

2. ATP:Pantothenate 4-Phosphotransferase, EC 2.7.1.33
   ATP + pantetheine <-> ADP + H+ + Pantetheine 4-phosphate  (cytosol)
   Genes: 1134785.3.2667_7.peg
   MetaNetX MNXR5843

3. Phosphopantetheine Adenylyltransferase (Ec 2.7.7.3)
   ATP + H+ + Pantetheine 4-phosphate -> Dephospho-CoA + Diphosphate  (cytosol)
   Genes: 1134785.3.184_15.peg
   MetaNetX MNXR4514

4. Dephospho Coenzyme A Kinase, EC 2.7.1.24
   ATP + Dephospho-CoA -> ADP + CoA + H+  (cytosol)
   Genes: 1134785.3.410_12.peg
   Rhea 18248; KEGG R00130; MetaNetX MNXR97762

5. 2 dehydropantoate formaldehyde lyase 3 methyl 2 oxobutanoate forming
   2-Dehydropantoate <-> 3-methyl-2-oxobutanoate + formaldehyde  (cytosol)
   Genes: HMPREF1328_RS06320
   MetaNetX MNXR7147

6. 3-methyl-2-oxobutanoate hydroxymethyltransferase, EC 2.1.2.11
   3-methyl-2-oxobutanoate + H2O + 5,10-Methylenetetrahydrofolate -> 2-Dehydropantoate + 5,6,7,8-Tetrahydrofolate  (cytosol)
   Genes: 1134785.3.450.peg
   MetaNetX MNXR3626

7. 2-dehydropantoate 2-reductase, EC 1.1.1.169
   2-Dehydropantoate + H+ + NADPH -> NADP+ + (R)-Pantoate  (cytosol)
   Genes: 1134785.3.191.peg or 1134785.3.645.peg

8. pantothenate synthase, EC 6.3.2.1
   beta-alanine + ATP + (R)-Pantoate -> AMP + H+ + (R)-Pantothenate + Diphosphate  (cytosol)
   Genes: 1134785.3.451.peg or 1134785.3.452.peg
   MetaNetX MNXR4088

9. Pantothenate Kinase, EC 2.7.1.33
   ATP + (R)-Pantothenate -> D-4-Phosphopantothenate + ADP + H+  (cytosol)
   Genes: 1134785.3.2667_7.peg
   Rhea 16376; KEGG R03018; MetaNetX MNXR103050

10. Phosphopantothenate-Cysteine Ligase, EC 6.3.2.-, 6.3.2.5
   D-4-Phosphopantothenate + ATP + L-cysteine -> N-((R)-4-Phosphopantothenoyl)-L-cysteine + AMP + H+ + Diphosphate  (cytosol)
   Genes: HMPREF1328_RS11445
   Rhea 25159; KEGG R04230; MetaNetX MNXR103120

11. Phosphopantothenoylcysteine Decarboxylase, EC 4.1.1.36
   N-((R)-4-Phosphopantothenoyl)-L-cysteine + H+ -> CO2 + Pantetheine 4-phosphate  (cytosol)
   Genes: 1134785.3.1534.peg
   Rhea 16796; KEGG R03269; MetaNetX MNXR103098

12. (R)-4-Phosphopantothenate:L-Cysteine Ligase Ec:6.3.2.5
   D-4-Phosphopantothenate + CTP + L-cysteine -> N-((R)-4-Phosphopantothenoyl)-L-cysteine + CMP + H+ + Diphosphate  (cytosol)
   Genes: 1134785.3.1533.peg
   MetaNetX MNXR4400